Phosphatidylethanolamine Biosynthesis PE(16:1(9Z)/20:3(8Z,11Z,14Z)) (SMP0082355, PW083373)

Organism: Bos taurus
Category: Metabolic
Propagated by homology from PW016059

Reactions:
1. L-Serine + PC(16:1(9Z)/20:3(8Z,11Z,14Z)) => PS(16:1(9Z)/20:3(8Z,11Z,14Z)) + Choline; catalyst: Phosphatidylserine synthase 1 (PTDSS1); EC 2.7.8.-
2. Transport: PS(16:1(9Z)/20:3(8Z,11Z,14Z)) [Endoplasmic Reticulum Membrane] => PS(16:1(9Z)/20:3(8Z,11Z,14Z)) [Mitochondrial Inner Membrane]
3. PS(16:1(9Z)/20:3(8Z,11Z,14Z)) => PE(16:1(9Z)/20:3(8Z,11Z,14Z)) + Carbon dioxide; catalyst: Phosphatidylserine decarboxylase proenzyme, mitochondrial (PISD)
4. Transport: PE(16:1(9Z)/20:3(8Z,11Z,14Z)) [Endoplasmic Reticulum Membrane] => PE(16:1(9Z)/20:3(8Z,11Z,14Z)) [Mitochondrial Inner Membrane]
5. Ethanolamine + Adenosine triphosphate => Adenosine diphosphate + Hydrogen Ion + O-Phosphoethanolamine; catalyst: Choline kinase alpha (CHKA); EC 2.7.1.82
6. Cytidine triphosphate + O-Phosphoethanolamine => CDP-Ethanolamine + Pyrophosphate; catalyst: Ethanolamine-phosphate cytidylyltransferase (PCYT2); EC 2.7.7.14
7. CDP-Ethanolamine + DG(16:1(9Z)/20:3(8Z,11Z,14Z)/0:0) => Cytidine monophosphate + PE(16:1(9Z)/20:3(8Z,11Z,14Z)); catalyst: Ethanolaminephosphotransferase 1 (SELENOI)

Linked pathways:
Phosphatidylcholine Biosynthesis via PC(16:1(9Z)/20:3(8Z,11Z,14Z))

Proteins:
Phosphatidylserine decarboxylase proenzyme, mitochondrial (PISD, Q58DH2); Ethanolamine-phosphate cytidylyltransferase (PCYT2, Q5EA75); Choline kinase alpha (CHKA, F1MI39); Phosphatidylserine synthase 1 (PTDSS1, Q2KHY9); Ethanolaminephosphotransferase 1 (SELENOI, Q17QM4)

Metabolites:
Adenosine diphosphate; Adenosine triphosphate; CDP-Ethanolamine; Carbon dioxide; Choline; Cytidine monophosphate; Cytidine triphosphate; DG(16:1(9Z)/20:3(8Z,11Z,14Z)/0:0); Ethanolamine; Hydrogen Ion; L-Serine; O-Phosphoethanolamine; PC(16:1(9Z)/20:3(8Z,11Z,14Z)); PE(16:1(9Z)/20:3(8Z,11Z,14Z)); PS(16:1(9Z)/20:3(8Z,11Z,14Z)); Pyrophosphate

Description:
Phosphatidylethanolamines (PE) are a class of phospholipids that incorporate a phosphoric acid headgroup into a diacylglycerol backbone. They are the second most abundant phospholipid in eukaryotic cell membranes, and contrary to phosphatidylcholine, it is concentrated with phosphatidylserine in the cell membrane's inner leaflet. In the visualization, all enzymes that are dark green in colour are membrane-localized. The first pathway synthesizes phosphatidylethanolamine from ethanolamine via the Kennedy pathway. First, the cytosol-localized enzyme choline/ethanolamine kinase catalyzes the conversion of choline into phosphocholine. Second, choline-phosphate cytidylyltransferase, localized to the endoplasmic reticulum membrane, catalyzes the conversion of phosphocholine to CDP-choline. Last, choline/ethanolaminephosphotransferase catalyzes phosphatidylcholine biosynthesis from CDP-choline. It requires either magnesium or manganese ions as cofactors. Phosphatidylethanolamine is also synthesized from phosphatidylserine at the mitochondrial inner membrane by phosphatidylserine decarboxylase. Phosphatidylserine, itself, is synthesized using a base-exchange reaction with phosphatidylcholine. This reaction is catalyzed by phosphatidylserine synthase which is located in the endoplasmic reticulum membrane.